Pentose phosphate pathway in Bacteroides caccae CL03T12C61
Subsystem of 997873.77 (emmamglass/PATHGENN), a genome-scale metabolic model of Bacteroides caccae CL03T12C61. It holds 17 reactions and 25 genes.
The model file names no subsystems; reactions are grouped by the subsystem or pathway that their identifiers have in BiGG, VMH, KEGG or MetaCyc, so a group may be only a fragment of its pathway.
Identifiers like btho:Btheta7330_01778 are KEGG genes, often of other species, which seem to stand in for this genome's matching genes.

1. ATP:(R)-glycerate 2-phosphotransferase (rxn27876_c), EC 2.7.1.-, 2.7.1.165, 2.7.1.31
   Glycerate + ATP <-> 2-Phospho-D-glycerate + ADP + H+  (cytosol)
   Genes: btho:Btheta7330_01778 or caer:CSV91_07250

2. Phosphoglucomutase (rxn34262_c), EC 5.4.2.2, 5.4.2.7
   Ribose 1-phosphate <-> alpha-D-Ribose 5-phosphate  (cytosol)
   Genes: salx:SALLE_v1c03860 or bcac:CGC64_15990

3. Transketolase (rxn34273_c), EC 2.2.1.1
   D-Xylulose5-phosphate + alpha-D-Ribose 5-phosphate <-> Glyceraldehyde3-phosphate + Sedoheptulose7-phosphate  (cytosol)
   Genes: bcac:CGC64_10315

4. Transaldolase (rxn33318_c), EC 2.2.1.2
   Sedoheptulose7-phosphate + Glyceraldehyde3-phosphate <-> D-Erythrose4-phosphate + D-fructose-6-phosphate  (cytosol)
   Genes: bcac:CGC64_16400

5. D-Fructose 6-phosphate:D-glyceraldehyde-3-phosphate glycolaldehyde transferase (rxn27536_c), EC 2.2.1.1
   D-Xylulose5-phosphate + D-Erythrose4-phosphate <-> Glyceraldehyde3-phosphate + 6-O-phosphonato-beta-D-fructofuranose  (cytosol)
   Genes: bcac:CGC64_10315

6. 2-Dehydro-3-Deoxy-D-Gluconate-6-Phosphate D-Glyceraldehyde-3-Phosphate-Lyase (rxn03884_c), EC 4.1.2.-, 4.1.2.14
   2-Keto-3-deoxy-6-phosphogluconate <-> Pyruvate + Glyceraldehyde3-phosphate  (cytosol)
   Genes: bxy:BXY_00570

7. 2-Deoxy-D-Ribose-5-Phosphate Acetaldehyde-Lyase (D-Glyceraldehyde-3-Phosphate-Forming) (rxn00784_c), EC 4.1.2.4
   deoxyribose-5-phosphate <-> Acetaldehyde + Glyceraldehyde3-phosphate  (cytosol)
   Genes: bcac:CGC64_03930

8. D-Glucono-1,5-lactone lactonohydrolase (rxn01107_c), EC 3.1.1.17
   Gluconolactone + H2O <-> GLCN + H+  (cytosol)
   Genes: psl:Psta_4204 or boh:AKI39_09220

9. Ribokinase (rxn33469_c), EC 2.7.1.15
   D-Ribose + ATP <-> ADP + H+ + ribose-5-phosphate  (cytosol)
   Genes: bhan:CGC63_08845 or bcac:CGC64_02405 or bcac:CGC64_02400 or mbj:KQ51_01759 or efa:EF1922

10. 5-phosphoribose isomerase (rxn38284_c), EC 5.3.1.6
   ribose-5-phosphate <-> D-Ribulose5-phosphate  (cytosol)
   Genes: bxy:BXY_12760 or bcac:CGC64_10310 or pcay:FRD00_24375

11. Phosphogluconate Dehydrogenase (Decarboxylating) (rxn38009_c), EC 1.1.1.351, 1.1.1.44
   6-Phospho-D-gluconate + NADP <-> NADPH + CO2 + D-Ribulose5-phosphate  (cytosol)
   Genes: bcac:CGC64_11320

12. Erythrose-4-Phosphate Epimerase (rxn28146_c), EC 5.1.3.1
   D-Ribulose5-phosphate <-> D-Xylulose5-phosphate  (cytosol)
   Genes: bcac:CGC64_06485

13. 5-phosphoribose pyrophosphorylase (rxn38273_c), EC 2.7.6.1
   ATP + ribose-5-phosphate <-> AMP + H+ + PRPP  (cytosol)
   Genes: btho:Btheta7330_02368

14. Deoxyribokinase (rxn01987_c), EC 2.7.1.15
   deoxyribose-5-phosphate + ADP + H+ <-> Thyminose + ATP  (cytosol)
   Genes: bhan:CGC63_08845 or bcac:CGC64_02405 or bcac:CGC64_02400 or mbj:KQ51_01759 or efa:EF1922

15. 6-phosphoglucose dehydrogenase (rxn38115_c), EC 1.1.1.49
   NADP + beta-D-Glucose 6-phosphate <-> 6-phospho-D-glucono-1-5-lactone + NADPH + H+  (cytosol)
   Genes: bcac:CGC64_11325

16. 6-Phosphogluconolactonase (rxn19018_c), EC 3.1.1.31
   H2O + 6-phospho-D-glucono-1-5-lactone <-> H+ + 6-Phospho-D-gluconate  (cytosol)
   Genes: bcac:CGC64_08330 or bcac:CGC64_11330

17. ATP:2-dehydro-3-deoxy-D-gluconate 6-phosphotransferase (rxn15220_c), EC 2.7.1.45
   ATP + 2-keto-3-deoxygluconate <-> 2-Dehydro-3-deoxy-D-galactonate 6-phosphate + ADP + H+  (cytosol)
   Genes: bcac:CGC64_14560